One subsystem of Model Exported from COBRA Toolbox (hongzhonglu/yeast_GEM_multi_omics_analysis), a genome-scale metabolic model of Saccharomyces cerevisiae S288C: 12 reactions and 11 genes.

reaction | equation | compartment | EC | gene rule | PMID
indole-3-pyruvate decarboxylase | H+ + indole-3-pyruvate -> carbon dioxide + indol-3-ylacetaldehyde | cytoplasm | - | PDC6 [YGR087C] or PDC1 [YLR044C] or PDC5 [YLR134W] | -
aldehyde dehydrogenase (indole-3-acetaldehyde, NADP) | H2O + indol-3-ylacetaldehyde + NADP(+) -> 2 H+ + indole-3-acetate + NADPH | cytoplasm | - | ALD6 [YPL061W] | -
Indole-3-acetaldehyde:NAD+ oxidoreductase | H2O + indol-3-ylacetaldehyde + NAD -> 2 H+ + indole-3-acetate + NADH | cytoplasm | - | HFD1 [YMR110C] | -
L-tryptophan:oxygen 2,3-oxidoreductase (decyclizing) | L-tryptophan + oxygen -> N-formyl-L-kynurenine | cytoplasm | - | BNA2 [YJR078W] | -
N-formyl-L-kynurenine amidohydrolase | H2O + N-formyl-L-kynurenine -> formate + H+ + L-kynurenine | cytoplasm | - | BNA7 [YDR428C] | -
kynurenine 3-monooxygenase | H+ + L-kynurenine + NADPH + oxygen -> 3-hydroxy-L-kynurenine + H2O + NADP(+) | cytoplasm | - | BNA4 [YBL098W] | -
3-hydroxy-L-kynurenine hydrolase | 3-hydroxy-L-kynurenine + H2O -> 3-hydroxyanthranilate + H+ + L-alanine | cytoplasm | - | BNA5 [YLR231C] | -
3-hydroxyanthranilate 3,4-dioxygenase | 3-hydroxyanthranilate + oxygen -> 2-amino-3-carboxymuconate-6-semialdehyde | cytoplasm | - | BNA1 [YJR025C] | -
spontaneous 2-amino-3-carboxymuconate-6-semialdehyde to quinolinate | 2-amino-3-carboxymuconate-6-semialdehyde -> H+ + H2O + quinolinate | cytoplasm | - | - | -
phytoceramidase | cerotic acid + phytosphingosine -> ceramide-2 (C26) + H2O | cytoplasm | - | DIT2 [YDR402C] | -
spontaneous kynurenic acid to quinaldic acid | 2 H+ + NADPH + kynurenic acid -> H2O + NADP(+) + quinaldic acid | cytoplasm | - | - | -
5-Hydroxyindoleacetaldehyde:NAD+ oxidoreductase | H2O + NAD + 5-Hydroxyindoleacetaldehyde <-> 2 H+ + NADH + 5-Hydroxyindoleacetate | cytoplasm | - | HFD1 [YMR110C] | -

Subsystem: Tryptophan metabolism